Lipopolysaccharide biosynthesis in Sellimonas intestinalis
Subsystem of 1653434.9 (emmamglass/ProbioticsAndWomensHealth), a genome-scale metabolic model of Sellimonas intestinalis. It holds 4 reactions and 4 genes.
The model file names no subsystems; reactions are grouped by the subsystem or pathway that their identifiers have in BiGG, VMH, KEGG or MetaCyc, so a group may be only a fragment of its pathway.
Identifiers like era:ERE_05920 are KEGG genes, often of other species, which seem to stand in for this genome's matching genes.

1. 3-Deoxy-Manno-Octulosonate-8-Phosphatase, EC 3.1.3.45
   3-Deoxy-D-manno-octulosonate8-phosphate + H2O → KDO + Phosphate  (cytosol)
   Genes: era:ERE_05920

2. CTP:3-deoxy-D-manno-octulosonate cytidylyltransferase, EC 2.7.7.38
   CTP + KDO → CMP-KDO + PPi + H+  (cytosol)
   Genes: lyj:FKV23_08795

3. Endotoxin Synthesis (myristoyl transferase), EC 2.3.1.-
   kdo2-lipid a + ACP ⇌ Lauroyl-KDO2-lipid IV(A) + Myristoyl-ACP  (cytosol)
   Genes: btrh:F543_17070

4. Udp-2,3-Bis(3-Hydroxytetradecanoyl)Glucosamine:2,3-Bis-(3-Hydroxytetradecanoyl)-Alpha-D-Glucosaminyl-1-Phosphate 2,3-Bis(3-Hydroxytetradecanoyl)-Glucosaminyltransferase, EC 2.4.1.182
   UDP-2,3-bis(3-hydroxytetradecanoyl)glucosamine + Lipid X ⇌ Lipid A disaccharide + UDP  (cytosol)
   Genes: bacc:BRDCF_p905

Genes: era:ERE_05920, btrh:F543_17070, lyj:FKV23_08795, bacc:BRDCF_p905